bin_026 (David-Lee86/min-com-choc): pentose phosphate pathway (oxidative branch) I
Organism: an organism or community that the file does not name
3 reactions and 7 genes.

1. D-Glucose-6-phosphate:NADP+ 1-oxoreductase (GLU6PDEHYDROG-RXN)
   D-glucopyranose 6-phosphate + NADP+ -> 6-phospho D-glucono-1,5-lactone + NADPH + H+  (cytosol)
   Genes: (bin_026_contig381_5078_5851_+) or (bin_026_contig120_1_360_+) or (bin_026_contig381_4375_5076_+)

2. 6-Phospho-D-glucono-1,5-lactone lactonohydrolase (6PGLUCONOLACT-RXN)
   6-phospho D-glucono-1,5-lactone + H2O -> H+ + D-gluconate 6-phosphate  (cytosol)
   Genes: (bin_026_contig333_2796_3263_+) or (bin_026_contig152_2243_2827_-) or (bin_026_contig333_2102_2836_+) or (bin_026_contig152_1927_2229_-)

3. 6-Phospho-D-gluconate:NADP+ 2-oxidoreductase (decarboxylating) (RXN-9952)
   D-gluconate 6-phosphate + NADP+ -> D-ribulose 5-phosphate + CO2 + NADPH  (cytosol)